A KEGG organism pathway
Organism: Lactococcus lactis subsp. lactis CV56 (Prokaryotes > Bacteria > Bacilli > Lactococcus)
Genes are placed on KEGG's reference pathway by orthology. The organism may not use every step.

## Reaction sequence 1
Step 1: 5-Phospho-alpha-D-ribose 1-diphosphate <=> 1-(5-Phospho-D-ribosyl)-ATP. 1-(5-Phospho-D-ribosyl)-ATP + Diphosphate <=> ATP + 5-Phospho-alpha-D-ribose 1-diphosphate (R01071, EC 2.4.2.17). Catalysed by ATP phosphoribosyltransferase: hisG (CVCAS_1172); ATP phosphoribosyltransferase regulatory subunit: hisZ (CVCAS_1171).
Step 2: 1-(5-Phospho-D-ribosyl)-ATP => Phosphoribosyl-AMP. 1-(5-Phospho-D-ribosyl)-ATP + H2O <=> Phosphoribosyl-AMP + Diphosphate (R04035, EC 3.6.1.31). Catalysed by phosphoribosyl-AMP cyclohydrolase / phosphoribosyl-ATP pyrophosphohydrolase: hisI (CVCAS_1180).
Step 3: Phosphoribosyl-AMP => 5-(5-Phospho-D-ribosylaminoformimino)-1-(5-phosphoribosyl)-imidazole-4-carboxamide. Phosphoribosyl-AMP + H2O <=> 5-(5-Phospho-D-ribosylaminoformimino)-1-(5-phosphoribosyl)-imidazole-4-carboxamide (R04037, EC 3.5.4.19). Catalysed by phosphoribosyl-AMP cyclohydrolase / phosphoribosyl-ATP pyrophosphohydrolase: hisI.
Step 4: 5-(5-Phospho-D-ribosylaminoformimino)-1-(5-phosphoribosyl)-imidazole-4-carboxamide <=> N-(5'-Phospho-D-1'-ribulosylformimino)-5-amino-1-(5''-phospho-D-ribosyl)-4-imidazolecarboxamide (R04640, EC 5.3.1.16). Catalysed by phosphoribosylformimino-5-aminoimidazole carboxamide ribotide isomerase: hisA (CVCAS_1178).
Step 5: N-(5'-Phospho-D-1'-ribulosylformimino)-5-amino-1-(5''-phospho-D-ribosyl)-4-imidazolecarboxamide => D-erythro-1-(Imidazol-4-yl)glycerol 3-phosphate. N-(5'-Phospho-D-1'-ribulosylformimino)-5-amino-1-(5''-phospho-D-ribosyl)-4-imidazolecarboxamide + L-Glutamine <=> D-erythro-1-(Imidazol-4-yl)glycerol 3-phosphate + 1-(5'-Phosphoribosyl)-5-amino-4-imidazolecarboxamide + L-Glutamate (R04558, EC 4.3.2.10). Catalysed by imidazole glycerol-phosphate synthase subunit HisF: hisF (CVCAS_1179); imidazole glycerol-phosphate synthase subunit HisH: hisH (CVCAS_1177).
Step 6: D-erythro-1-(Imidazol-4-yl)glycerol 3-phosphate => 3-(Imidazol-4-yl)-2-oxopropyl phosphate. D-erythro-1-(Imidazol-4-yl)glycerol 3-phosphate <=> 3-(Imidazol-4-yl)-2-oxopropyl phosphate + H2O (R03457, EC 4.2.1.19). Catalysed by imidazoleglycerol-phosphate dehydratase: hisB (CVCAS_1175).
Step 7: 3-(Imidazol-4-yl)-2-oxopropyl phosphate <=> L-Histidinol phosphate. L-Histidinol phosphate + 2-Oxoglutarate <=> 3-(Imidazol-4-yl)-2-oxopropyl phosphate + L-Glutamate (R03243, EC 2.6.1.9). Catalysed by histidinol-phosphate aminotransferase: hisC (CVCAS_1170).
Step 8: L-Histidinol phosphate => L-Histidinol. L-Histidinol phosphate + H2O <=> L-Histidinol + Orthophosphate (R03013, EC 3.1.3.15). Catalysed by histidinol-phosphatase (PHP family): hisK (CVCAS_1181).
Step 9: L-Histidinol => L-Histidinal. L-Histidinol + NAD+ <=> L-Histidinal + NADH + H+ (R03012, EC 1.1.1.23). Catalysed by histidinol dehydrogenase: hisD (CVCAS_1173).
Step 10: L-Histidinal => L-Histidine. L-Histidinal + H2O + NAD+ <=> L-Histidine + NADH + H+ (R01163, EC 1.1.1.23). Catalysed by histidinol dehydrogenase: hisD.

This pathway is Histidine metabolism - Lactococcus lactis subsp. lactis CV56.
KEGG pathway llt00340
Class: Metabolism > Amino acid metabolism

## Modules complete in this genome
* Histidine biosynthesis, PRPP => histidine (M00026)
